1735.14 (emmamglass/ProbioticsAndWomensHealth): Histidine metabolism
Organism: Holdemanella biformis
11 reactions and 14 genes.
The model file names no subsystems; reactions are grouped by the subsystem or pathway that their identifiers have in BiGG, VMH, KEGG or MetaCyc, so a group may be only a fragment of its pathway.
Gene identifiers with a prefix, such as ciu:G4D55_05785, appear to be sequence matches in KEGG and can belong to other species.

reaction | equation | compartment | EC | gene rule | PMID
rxn30697_c: 1-(5-phospho-D-ribosyl)-AMP 1,6-hydrolase | Phosphoribosyl-AMP + H2O ⇌ phosphoribosylformiminoaicar-phosphate | cytosol | 3.5.4.19 | ciu:G4D55_05785 | -
rxn20608_c: 1-(5-Phosphoribosyl)-5-[(5-Phosphoribosylamino)Methylideneamino]Imidazole-4-Carboxamide Ketol-Isomerase | phosphoribosylformiminoaicar-phosphate ⇌ phosphoribulosylformimino-AICAR-phosphate | cytosol | 5.3.1.16 | cia:BEN51_09945 | -
rxn19830_c: GLUTAMIDOTRANS-RXN | phosphoribulosylformimino-AICAR-phosphate + L-Glutamine → L-Glutamate + H+ + D-erythro-imidazol-glycerol-phosphate + AICAR | cytosol | 2.4.2.-, 4.1.3.-, 4.3.2.10 | fro:AALO17_16940 or ciu:G4D55_05780 | -
rxn38148_c: 5-Amino-2-oxopentanoate:2-oxoglutarate aminotransferase | L-Glutamate + imidazole acetol-phosphate ⇌ 2-Oxoglutarate + L-histidinol-phosphate | cytosol | 2.6.1.9 | erb:A4V01_07250 | -
rxn30698_c: HISTIDPHOS-RXN | L-histidinol-phosphate + H2O → L-Histidinol + Phosphate | cytosol | 3.1.3.15 | fro:AALO17_16950 or euc:EC1_15900 or fro:AALO17_22030 or euc:EC1_06830 | -
rxn19896_c: Histidinol dehydrogenase | NAD + L-Histidinol ⇌ NADH + H+ + L-Histidinal | cytosol | 1.1.1.23 | ciu:G4D55_05755 | -
rxn19892_c: Histidinal dehydrogenase | L-Histidinal + H2O + NAD ⇌ L-Histidine + NADH + 2 H+ | cytosol | 1.1.1.23 | ciu:G4D55_05755 | -
rxn30708_c: D-erythro-1-(Imidazol-4-yl)glycerol 3-phosphate hydro-lyase | D-erythro-imidazol-glycerol-phosphate → imidazole acetol-phosphate + H2O | cytosol | 4.2.1.19 | fro:AALO17_16950 | -
rxn32516_c: Imidazole acetaldehyde:NAD+ oxidoreductase | Imidazole acetaldehyde + H2O + NAD ⇌ 4-Imidazoleacetate + NADH + 2 H+ | cytosol | 1.2.1.3 | aarg:Aargi30884_10040 | -
rxn01642_c: 4-imidazolone-5-propanoate amidohydrolase | 4-Imidazolone-5-propanoate + H2O → N-Formimino-L-glutamate | cytosol | 3.5.2.7 | cpor:BED41_03775 | -
rxn19213_c: Phosphoribosyladenosine Triphosphate:Pyrophosphate Phosphoribosyltransferase | ATP + PRPP → Phosphoribosyl-ATP + PPi + H+ | cytosol | 2.4.2.17 | euc:EC1_14230 or ciu:G4D55_05745 | -